# Biosynthesis of secondary metabolites - Helicoverpa zea (corn earworm) (part 1 of 2)
KEGG pathway hze01110
Organism: Helicoverpa zea (corn earworm) (Eukaryotes > Animals > Insects > Lepidoptera)
The steps and any description are KEGG's general ones. This genome's genes are matched to them by orthology.
Class: Pathway map

Heme biosynthesis, animals and fungi, glycine => heme (module M00868, complete in this genome):
(1) Glycine <=> 5-Aminolevulinate. Succinyl-CoA + Glycine <=> 5-Aminolevulinate + CoA + CO2 (R00830, EC 2.3.1.37). Catalysed by 5-aminolevulinate synthase: Alas (124631651).
(2) 5-Aminolevulinate <=> Porphobilinogen. 2 5-Aminolevulinate <=> Porphobilinogen + 2 H2O (R00036, EC 4.2.1.24). Catalysed by porphobilinogen synthase: 124644279.
(3) Porphobilinogen <=> Hydroxymethylbilane. 4 Porphobilinogen + H2O <=> Hydroxymethylbilane + 4 Ammonia (R00084, EC 2.5.1.61). Catalysed by hydroxymethylbilane synthase: l(3)02640 (124642983).
(4) Hydroxymethylbilane <=> Uroporphyrinogen III. Hydroxymethylbilane <=> Uroporphyrinogen III + H2O (R03165, EC 4.2.1.75). Catalysed by uroporphyrinogen-III synthase: Uros1 (124638041).
(5) Uroporphyrinogen III <=> Coproporphyrinogen III. Uroporphyrinogen III <=> Coproporphyrinogen III + 4 CO2 (R03197, EC 4.1.1.37). Catalysed by uroporphyrinogen decarboxylase: Urod (124632206).
(6) Coproporphyrinogen III <=> Protoporphyrinogen IX. Coproporphyrinogen III + Oxygen <=> Protoporphyrinogen IX + 2 CO2 + 2 H2O (R03220, EC 1.3.3.3). Catalysed by coproporphyrinogen III oxidase: Coprox (124633851).
(7) Protoporphyrinogen IX <=> Protoporphyrin. Protoporphyrinogen IX + 3 Oxygen <=> Protoporphyrin + 3 Hydrogen peroxide (R03222, EC 1.3.3.4). Catalysed by protoporphyrinogen/coproporphyrinogen III oxidase: Ppox (124631777).
(8) Protoporphyrin <=> Heme. Protoporphyrin + Fe2+ <=> Heme + 2 H+ (R00310, EC 4.98.1.1). Catalysed by protoporphyrin/coproporphyrin ferrochelatase: FeCH (124644456).

C5 isoprenoid biosynthesis, mevalonate pathway (module M00095, complete in this genome):
(1) Acetyl-CoA <=> Acetoacetyl-CoA. 2 Acetyl-CoA <=> CoA + Acetoacetyl-CoA (R00238, EC 2.3.1.16, 2.3.1.9). Catalysed by acetyl-CoA C-acetyltransferase: Acat1 (124633830); acetyl-CoA acyltransferase 2: yip2 (124637957), 124638209, 124638371; acetyl-CoA acyltransferase: Mtpbeta (124641295).
(2) Acetoacetyl-CoA + Acetyl-CoA <=> (S)-3-Hydroxy-3-methylglutaryl-CoA. (S)-3-Hydroxy-3-methylglutaryl-CoA + CoA <=> Acetyl-CoA + H2O + Acetoacetyl-CoA (R01978, EC 2.3.3.10). Catalysed by hydroxymethylglutaryl-CoA synthase: Hmg-s (124638081).
(3) (S)-3-Hydroxy-3-methylglutaryl-CoA <=> (R)-Mevalonate. (R)-Mevalonate + CoA + 2 NADP+ <=> (S)-3-Hydroxy-3-methylglutaryl-CoA + 2 NADPH + 2 H+ (R02082, EC 1.1.1.34). Catalysed by hydroxymethylglutaryl-CoA reductase (NADPH): Hmgcr (124643356).
(4) (R)-Mevalonate <=> (R)-5-Phosphomevalonate. ATP + (R)-Mevalonate <=> ADP + (R)-5-Phosphomevalonate (R02245, EC 2.7.1.36). Catalysed by mevalonate kinase: Mk (124639526).
(5) (R)-5-Phosphomevalonate <=> (R)-5-Diphosphomevalonate. ATP + (R)-5-Phosphomevalonate <=> ADP + (R)-5-Diphosphomevalonate (R03245, EC 2.7.4.2). Catalysed by phosphomevalonate kinase: Mpk (124636911).
(6) (R)-5-Diphosphomevalonate <=> Isopentenyl diphosphate. ATP + (R)-5-Diphosphomevalonate <=> ADP + Orthophosphate + Isopentenyl diphosphate + CO2 (R01121, EC 4.1.1.33). Catalysed by diphosphomevalonate decarboxylase: Mvd (124638809).
(7) Isopentenyl diphosphate <=> Dimethylallyl diphosphate (R01123, EC 5.3.3.2). Catalysed by isopentenyl-diphosphate Delta-isomerase: 124640193, Idi (124640373).

C10-C20 isoprenoid biosynthesis, non-plant eukaryotes (module M00367, complete in this genome):
(1) Dimethylallyl diphosphate + Isopentenyl diphosphate <=> Geranyl diphosphate. Dimethylallyl diphosphate + Isopentenyl diphosphate <=> Diphosphate + Geranyl diphosphate (R01658, EC 2.5.1.1). Catalysed by farnesyl diphosphate synthase: Fps (124638393), 124638395; geranylgeranyl diphosphate synthase, type III: qm (124631938).
(2) Geranyl diphosphate + Isopentenyl diphosphate <=> trans,trans-Farnesyl diphosphate. Geranyl diphosphate + Isopentenyl diphosphate <=> Diphosphate + trans,trans-Farnesyl diphosphate (R02003, EC 2.5.1.10). Catalysed by farnesyl diphosphate synthase: Fps, 124638395; geranylgeranyl diphosphate synthase, type III: qm.
(3) trans,trans-Farnesyl diphosphate + Isopentenyl diphosphate <=> Geranylgeranyl diphosphate. trans,trans-Farnesyl diphosphate + Isopentenyl diphosphate <=> Diphosphate + Geranylgeranyl diphosphate (R02061, EC 2.5.1.29). Catalysed by geranylgeranyl diphosphate synthase, type III: qm.

Photorespiration (module M00532, partly present):
(1) D-Ribulose 1,5-bisphosphate <=> 2-Phosphoglycolate + 3-Phospho-D-glycerate. Reaction R03140. No gene is listed for this step.
(2) 2-Phosphoglycolate <=> Glycolate. 2-Phosphoglycolate + H2O <=> Glycolate + Orthophosphate (R01334, EC 3.1.3.18). Catalysed by phosphoglycolate phosphatase: 124635446.
(3) Glycolate + Oxygen <=> Glyoxylate + Hydrogen peroxide (R00475, EC 1.1.3.15). Catalysed by (S)-2-hydroxy-acid oxidase: Hao (124644984).
(4) Hydrogen peroxide <=> Oxygen. 2 Hydrogen peroxide <=> Oxygen + 2 H2O (R00009, EC 1.11.1.6). Catalysed by catalase: 124630412, 124630536, 124633862, 124634045, 124634159, 124634160, Cat (124644999).
(5) From the product of step 3: Glyoxylate + L-Glutamate <=> 2-Oxoglutarate + Glycine. Glycine + 2-Oxoglutarate <=> Glyoxylate + L-Glutamate (R00372, EC 2.6.1.44). Catalysed by alanine-glyoxylate transaminase / (R)-3-amino-2-methylpropionate-pyruvate transaminase: 124635202; alanine-glyoxylate transaminase / serine-glyoxylate transaminase / serine-pyruvate transaminase: 124637851, 124637852.
  Alternative to step 5: Glyoxylate => Glycine. L-Alanine + Glyoxylate <=> Pyruvate + Glycine (R00369, EC 2.6.1.44). Catalysed by alanine-glyoxylate transaminase / (R)-3-amino-2-methylpropionate-pyruvate transaminase: 124635202; alanine-glyoxylate transaminase / serine-glyoxylate transaminase / serine-pyruvate transaminase: 124637851, 124637852.
(6) Glycine <=> L-Serine. 5,10-Methylenetetrahydrofolate + Glycine + H2O <=> Tetrahydrofolate + L-Serine (R00945, EC 2.1.2.1). Catalysed by glycine hydroxymethyltransferase: Shmt (124633319).
(7) L-Serine + Glyoxylate <=> Hydroxypyruvate + Glycine (R00588, EC 2.6.1.45). Catalysed by alanine-glyoxylate transaminase / serine-glyoxylate transaminase / serine-pyruvate transaminase: 124637851, 124637852.
(8) Hydroxypyruvate <=> D-Glycerate. D-Glycerate + NAD+ <=> Hydroxypyruvate + NADH + H+ (R01388, EC 1.1.1.81). Catalysed by glyoxylate/hydroxypyruvate reductase: 124639020. Alternatively: D-Glycerate + NADP+ <=> Hydroxypyruvate + NADPH + H+ (R01392, EC 1.1.1.79, 1.1.1.81). Catalysed by glyoxylate/hydroxypyruvate reductase: 124639020.
(9) D-Glycerate <=> 3-Phospho-D-glycerate. Reaction R01514. No gene is listed for this step.
(10) From the product of step 7: Glycine <=> Ammonia. Glycine + Tetrahydrofolate + NAD+ <=> 5,10-Methylenetetrahydrofolate + Ammonia + CO2 + NADH + H+ (R01221, EC 1.4.1.27). Catalysed by glycine cleavage system P protein (glycine dehydrogenase): 124630570; dihydrolipoyl dehydrogenase: DLDH (124630215); glycine cleavage system T protein (aminomethyltransferase): 124640709; glycine cleavage system H protein: 124634906, 124644976.

Ornithine-ammonia cycle (module M00978, partly present):
(1) Ammonia <=> L-Glutamine. ATP + L-Glutamate + Ammonia <=> ADP + Orthophosphate + L-Glutamine (R00253, EC 6.3.1.2). Catalysed by glutamine synthetase: 124630419, 124631203, 124631314, 124644917, 124645216.
(2) L-Glutamine <=> Carbamoyl phosphate. 2 ATP + L-Glutamine + HCO3- + H2O <=> 2 ADP + Orthophosphate + L-Glutamate + Carbamoyl phosphate (R00575, EC 6.3.5.5). Catalysed by carbamoyl-phosphate synthase / aspartate carbamoyltransferase / dihydroorotase: rudimentary (124630910).
(3) Carbamoyl phosphate <=> L-Citrulline. Carbamoyl phosphate + L-Ornithine <=> Orthophosphate + L-Citrulline (R01398, EC 2.1.3.3). Catalysed by ornithine carbamoyltransferase: 124642046.
(4) L-Citrulline <=> N-(L-Arginino)succinate. ATP + L-Citrulline + L-Aspartate <=> AMP + Diphosphate + N-(L-Arginino)succinate (R01954, EC 6.3.4.5). Catalysed by argininosuccinate synthase: Ass (124638961).
(5) N-(L-Arginino)succinate <=> L-Arginine. N-(L-Arginino)succinate <=> Fumarate + L-Arginine (R01086, EC 4.3.2.1). Catalysed by argininosuccinate lyase: Argl (124631538).
(6) L-Arginine <=> CO2 + Ammonia. Reaction R13308. No gene is listed for this step.

Glyoxylate cycle (module M00012, partly present):
(1) Acetyl-CoA + Oxaloacetate <=> Citrate. Citrate + CoA <=> Acetyl-CoA + H2O + Oxaloacetate (R00351, EC 2.3.3.1). Catalysed by citrate synthase: kdn (124644893).
(2) Citrate <=> cis-Aconitate. Citrate <=> cis-Aconitate + H2O (R01325, EC 4.2.1.3). Catalysed by aconitate hydratase: mAcon1 (124633019), 124644467.
(3) cis-Aconitate <=> Isocitrate. Isocitrate <=> cis-Aconitate + H2O (R01900, EC 4.2.1.3). Catalysed by aconitate hydratase: mAcon1, 124644467.
(4) Isocitrate <=> Glyoxylate. Reaction R00479. No gene is listed for this step.
(5) Acetyl-CoA + Glyoxylate => (S)-Malate. Reaction R00472 or R00473 then R10612. No gene is listed for this step.
(6) (S)-Malate <=> Oxaloacetate. (S)-Malate + NAD+ <=> Oxaloacetate + NADH + H+ (R00342, EC 1.1.1.37). Catalysed by malate dehydrogenase: Mdh1 (124629815); malate dehydrogenase: 124632754, 124637782, 124638796, Mdh2 (124639533).

Further reactions:
  Delta7-Avenasterol <=> 5-Dehydroavenasterol. Delta7-Avenasterol + 2 Ferrocytochrome b5 + Oxygen + 2 H+ <=> 5-Dehydroavenasterol + 2 Ferricytochrome b5 + 2 H2O (R07486, EC 1.14.19.20). Catalysed by Delta7-sterol 5-desaturase: 124631934.
  Isofucosterol <=> beta-Sitosterol. Isofucosterol + NADPH + H+ <=> beta-Sitosterol + NADP+ (R07488, EC 1.3.1.-). Catalysed by Delta24-sterol reductase: 124638198, 124642641.
  Episterol <=> 5-Dehydroepisterol. Episterol + 2 Ferrocytochrome b5 + Oxygen + 2 H+ <=> 5-Dehydroepisterol + 2 Ferricytochrome b5 + 2 H2O (R07491, EC 1.14.19.20). Catalysed by Delta7-sterol 5-desaturase: 124631934.
  24-Methylenecholesterol <=> Campesterol. 24-Methylenecholesterol + NADPH + H+ <=> Campesterol + NADP+ (R07493, EC 1.3.1.-). Catalysed by Delta24-sterol reductase: 124638198, 124642641.
  4,4-Dimethyl-5alpha-cholesta-8,14,24-trien-3beta-ol <=> 14-Demethyllanosterol. 14-Demethyllanosterol + NADP+ <=> 4,4-Dimethyl-5alpha-cholesta-8,14,24-trien-3beta-ol + NADPH + H+ (R05639, EC 1.3.1.70). Catalysed by Delta14-sterol reductase (lamin-B receptor): LBR (124633881).
  OPC8-CoA <=> trans-2-Enoyl-OPC8-CoA. OPC8-CoA + FAD <=> trans-2-Enoyl-OPC8-CoA + FADH2 (R07888, EC 1.3.3.6). Catalysed by acyl-CoA oxidase: 124629499, 124629560, 124629673, 124630409, 124630890, Acox3 (124631012), 124631427.
  OPC6-CoA <=> trans-2-Enoyl-OPC6-CoA. OPC6-CoA + FAD <=> trans-2-Enoyl-OPC6-CoA + FADH2 (R07892, EC 1.3.3.6). Catalysed by acyl-CoA oxidase: 124629499, 124629560, 124629673, 124630409, 124630890, Acox3, 124631427.
  OPC4-CoA <=> trans-2-Enoyl-OPC4-CoA. OPC4-CoA + FAD <=> trans-2-Enoyl-OPC4-CoA + FADH2 (R07896, EC 1.3.3.6). Catalysed by acyl-CoA oxidase: 124629499, 124629560, 124629673, 124630409, 124630890, Acox3, 124631427.
  4-Coumarate <=> p-Coumaroyl-CoA. ATP + 4-Coumarate + CoA <=> AMP + Diphosphate + p-Coumaroyl-CoA (R01616, EC 6.2.1.12). Catalysed by 4-coumarate--CoA ligase: 124636430, 124640082.
  3-Methyl-2-oxobutanoic acid <=> L-Valine. L-Valine + 2-Oxoglutarate <=> 3-Methyl-2-oxobutanoic acid + L-Glutamate (R01214, EC 2.6.1.42). Catalysed by branched-chain amino acid aminotransferase: Bcat (124632364).
  (S)-3-Methyl-2-oxopentanoic acid <=> L-Isoleucine. L-Isoleucine + 2-Oxoglutarate <=> (S)-3-Methyl-2-oxopentanoic acid + L-Glutamate (R02199, EC 2.6.1.42). Catalysed by branched-chain amino acid aminotransferase: Bcat.
  L-Glutamate <=> L-Glutamyl-tRNA(Glu). tRNA(Glu) + L-Glutamate + ATP <=> L-Glutamyl-tRNA(Glu) + Diphosphate + AMP (R05578, EC 6.1.1.17). Catalysed by glutamyl-tRNA synthetase: GluRS-m (124638769); bifunctional glutamyl/prolyl-tRNA synthetase: GluProRS (124640447).
  Riboflavin <=> FMN. ATP + Riboflavin <=> ADP + FMN (R00549, EC 2.7.1.26). Catalysed by riboflavin kinase: Rfk (124640588).
  FMN <=> FAD. ATP + FMN <=> Diphosphate + FAD (R00161, EC 2.7.7.2). Catalysed by FAD synthetase: 124630257.
  4-Hydroxybenzoate + all-trans-Polyprenyl diphosphate <=> 4-Hydroxy-3-polyprenylbenzoate. all-trans-Polyprenyl diphosphate + 4-Hydroxybenzoate <=> 4-Hydroxy-3-polyprenylbenzoate + Diphosphate (R05000, EC 2.5.1.39). Catalysed by 4-hydroxybenzoate polyprenyltransferase: Coq2 (124644584).
  2-Methoxy-6-all-trans-polyprenyl-1,4-benzoquinol <=> 5-Methoxy-2-methyl-3-(all-trans-polyprenyl)benzene-1,4-diol. S-Adenosyl-L-methionine + 2-Methoxy-6-all-trans-polyprenyl-1,4-benzoquinol <=> S-Adenosyl-L-homocysteine + 5-Methoxy-2-methyl-3-(all-trans-polyprenyl)benzene-1,4-diol (R09737, EC 2.1.1.201). Catalysed by 2-methoxy-6-polyprenyl-1,4-benzoquinol methylase: Coq5 (124639414).
  5-Methoxy-2-methyl-3-(all-trans-polyprenyl)benzene-1,4-diol <=> 3-Demethylubiquinol. 5-Methoxy-2-methyl-3-(all-trans-polyprenyl)benzene-1,4-diol + Reduced acceptor + Oxygen <=> 3-Demethylubiquinol + Acceptor + H2O (R12067, EC 1.14.99.60). Catalysed by 3-demethoxyubiquinol 3-hydroxylase: Coq7 (124632613).
  D-Fructose 6-phosphate <=> D-Mannose 6-phosphate. D-Mannose 6-phosphate <=> D-Fructose 6-phosphate (R00772, EC 5.3.1.8). Catalysed by mannose-6-phosphate isomerase: Mpi (124634357).
  D-Mannose 6-phosphate <=> D-Mannose 1-phosphate (R01818, EC 5.4.2.8). Catalysed by phosphomannomutase: Pmm2 (124633161).
  D-Mannose 1-phosphate <=> GDP-mannose. GTP + D-Mannose 1-phosphate <=> Diphosphate + GDP-mannose (R00885, EC 2.7.7.13). Catalysed by mannose-1-phosphate guanylyltransferase: Gmppb (124640896), Gmppa (124641612).
  L-Methionine <=> S-Adenosyl-L-methionine. Orthophosphate + Diphosphate + S-Adenosyl-L-methionine <=> ATP + L-Methionine + H2O (R00177, EC 2.5.1.6). Catalysed by S-adenosylmethionine synthetase: Sam-S (124632139).
  L-Tryptophan <=> Tryptamine. L-Tryptophan <=> Tryptamine + CO2 (R00685, EC 4.1.1.105, 4.1.1.28). Catalysed by aromatic-L-amino-acid/L-tryptophan decarboxylase: 124646041, 124646209.
  Amylose <=> Starch (R02110, EC 2.4.1.18). Catalysed by 1,4-alpha-glucan branching enzyme: AGBE (124638705).
  L-Aspartate <=> beta-Alanine. L-Aspartate <=> beta-Alanine + CO2 (R00489, EC 4.1.1.11, 4.1.1.15). Catalysed by glutamate decarboxylase: Gad1 (124643479); sulfinoalanine decarboxylase / aspartate 1-decarboxylase: black (124634835), 124640960.
  Phenylpyruvate <=> L-Phenylalanine. L-Phenylalanine + 2-Oxoglutarate <=> Phenylpyruvate + L-Glutamate (R00694, EC 2.6.1.1, 2.6.1.5). Catalysed by tyrosine aminotransferase: 124646012, 124646128; aspartate aminotransferase, cytoplasmic: Got1 (124636915); aspartate aminotransferase, mitochondrial: Got2 (124645442).
  O-Acetyl-L-serine + Hydrogen sulfide <=> L-Cysteine. O-Acetyl-L-serine + Hydrogen sulfide <=> L-Cysteine + Acetate (R00897, EC 2.5.1.47). Catalysed by cysteine synthase: 124635290.
  24-Methylenecholesterol <=> 24-epi-Campesterol. 24-Methylenecholesterol + NADPH + H+ <=> 24-epi-Campesterol + NADP+ (R11096, EC 1.3.1.-). Catalysed by Delta24-sterol reductase: 124638198, 124642641.
  trans,trans-Farnesyl diphosphate <=> ditrans,polycis-Polyprenyl diphosphate. trans,trans-Farnesyl diphosphate + n Isopentenyl diphosphate <=> ditrans,polycis-Polyprenyl diphosphate + n Diphosphate (R05556, EC 2.5.1.87). Catalysed by ditrans,polycis-polyprenyl diphosphate synthase: Dhdds (124632816); dehydrodolichyl diphosphate syntase complex subunit NUS1: Tango14 (124633977).
  trans,trans-Farnesyl diphosphate <=> all-trans-Decaprenyl diphosphate. trans,trans-Farnesyl diphosphate + 7 Isopentenyl diphosphate <=> all-trans-Decaprenyl diphosphate + 7 Diphosphate (R09249, EC 2.5.1.91). Catalysed by decaprenyl-diphosphate synthase subunit 1: qless (124631636); decaprenyl-diphosphate synthase subunit 2: Pdss2 (124630701), 124640279, 124640280, 124643572.
  trans,trans-Farnesyl diphosphate <=> S-Farnesyl protein. trans,trans-Farnesyl diphosphate + Protein-cysteine <=> S-Farnesyl protein + Diphosphate (R09844, EC 2.5.1.58). Catalysed by protein farnesyltransferase subunit beta: Fntb (124640148); protein farnesyltransferase/geranylgeranyltransferase type-1 subunit alpha: Fnta (124633905).
  S-Farnesyl protein <=> Protein C-terminal S-farnesyl-L-cysteine. S-Farnesyl protein + H2O <=> Protein C-terminal S-farnesyl-L-cysteine + Peptide (R09845, EC 3.4.24.84). Catalysed by STE24 endopeptidase: 124633667; intramembrane prenyl-peptidase: Sras (124640229).
  Protein C-terminal S-farnesyl-L-cysteine <=> Protein C-terminal S-farnesyl-L-cysteine methyl ester. S-Adenosyl-L-methionine + Protein C-terminal S-farnesyl-L-cysteine <=> S-Adenosyl-L-homocysteine + Protein C-terminal S-farnesyl-L-cysteine methyl ester (R04496, EC 2.1.1.100). Catalysed by protein-S-isoprenylcysteine O-methyltransferase: ste14 (124637727).
  Zymosterol <=> 5alpha-Cholest-8-en-3beta-ol. Zymosterol + NADPH + H+ <=> 5alpha-Cholest-8-en-3beta-ol + NADP+ (R07498, EC 1.3.1.72). Catalysed by Delta24-sterol reductase: 124638198, 124642641.
  Acyl-carrier protein + Malonyl-CoA <=> Malonyl-[acyl-carrier protein]. Malonyl-CoA + Acyl-carrier protein <=> CoA + Malonyl-[acyl-carrier protein] (R01626, EC 2.3.1.39). Catalysed by [acyl-carrier-protein] S-malonyltransferase: beg (124633304).
  Acetyl-CoA + Oxaloacetate <=> Citrate. ATP + Citrate + CoA <=> ADP + Orthophosphate + Acetyl-CoA + Oxaloacetate (R00352, EC 2.3.3.8). Catalysed by ATP citrate (pro-S)-lyase: ATPCL (124644273).
  Acetyl-CoA <=> Malonyl-CoA. ATP + Acetyl-CoA + HCO3- <=> ADP + Orthophosphate + Malonyl-CoA (R00742, EC 6.4.1.2). Catalysed by acetyl-CoA carboxylase / biotin carboxylase 1: ACC (124643783).
  Acetaldehyde <=> Acetate. Acetaldehyde + NAD+ + H2O <=> Acetate + NADH + H+ (R00710, EC 1.2.1.3). Catalysed by aldehyde dehydrogenase (NAD+): 124629636, 124629924, Aldh (124636788); aldehyde dehydrogenase family 7 member A1: Aldh7A1 (124631079).
  Acetate <=> Acetyl-CoA. ATP + Acetate + CoA <=> AMP + Diphosphate + Acetyl-CoA (R00235, EC 6.2.1.1). Catalysed by acetyl-CoA synthetase: AcCoAS (124644983).
  Propanoyl-CoA + Acetyl-CoA <=> 2-Methylacetoacetyl-CoA. Propanoyl-CoA + Acetyl-CoA <=> CoA + 2-Methylacetoacetyl-CoA (R00927, EC 2.3.1.16). Catalysed by acetyl-CoA acyltransferase 2: yip2, 124638209, 124638371; acetyl-CoA acyltransferase: Mtpbeta.
  trans-Cinnamate <=> Cinnamoyl-CoA. ATP + trans-Cinnamate + CoA <=> AMP + Diphosphate + Cinnamoyl-CoA (R02255, EC 6.2.1.12). Catalysed by 4-coumarate--CoA ligase: 124636430, 124640082.
  Acetaldehyde <=> Acetate. Acetaldehyde + NADP+ + H2O <=> Acetate + NADPH + H+ (R00711, EC 1.2.1.5). Catalysed by aldehyde dehydrogenase (NAD(P)+): Aldh-III (124638003).
  Very-long-chain acyl-CoA + Malonyl-CoA <=> Very-long-chain 3-oxoacyl-CoA. Very-long-chain acyl-CoA + Malonyl-CoA <=> Very-long-chain 3-oxoacyl-CoA + CO2 + CoA (R10825, EC 2.3.1.199). Catalysed by elongation of very long chain fatty acids protein 6: Baldspot (124630169); elongation of very long chain fatty acids protein 4: 124632547; elongation of very long chain fatty acids protein 7: 124630176, 124630309, Elovl7 (124630334), sit (124630394), 124630441, 124630454, 124630459, 124630584, 124630587, 124630711.
  Malonyl-CoA <=> Dodecanoyl-[acyl-carrier protein]. Malonyl-CoA + Acetyl-CoA <=> Dodecanoyl-[acyl-carrier protein] (R11671). Catalysed by [acyl-carrier-protein] S-malonyltransferase: beg.
  4-Hydroxybenzoate + all-trans-Nonaprenyl diphosphate <=> 3-Nonaprenyl-4-hydroxybenzoate. all-trans-Nonaprenyl diphosphate + 4-Hydroxybenzoate <=> Diphosphate + 3-Nonaprenyl-4-hydroxybenzoate (R07273, EC 2.5.1.39). Catalysed by 4-hydroxybenzoate polyprenyltransferase: Coq2.
  L-Aspartate <=> Oxaloacetate. L-Aspartate + 2-Oxoglutarate <=> Oxaloacetate + L-Glutamate (R00355, EC 2.6.1.1). Catalysed by aspartate aminotransferase, cytoplasmic: Got1; aspartate aminotransferase, mitochondrial: Got2.
  Pyruvate <=> Phosphoenolpyruvate. ATP + Pyruvate <=> ADP + Phosphoenolpyruvate (R00200, EC 2.7.1.40). Catalysed by pyruvate kinase: 124631718, 124631942, 124632029, 124646144.
  Pyruvate <=> Acetyl-CoA. Pyruvate + CoA + NAD+ <=> Acetyl-CoA + CO2 + NADH + H+ (R00209, EC 1.2.1.104). Catalysed by pyruvate dehydrogenase E1 component subunit alpha: L(b002) (124635719); pyruvate dehydrogenase E1 component subunit beta: Pdhb (124634464); dihydrolipoyl dehydrogenase: DLDH; pyruvate dehydrogenase E2 component (dihydrolipoyllysine-residue acetyltransferase): muc (124638791).
  Oxaloacetate <=> Phosphoenolpyruvate. GTP + Oxaloacetate <=> GDP + Phosphoenolpyruvate + CO2 (R00431, EC 4.1.1.32). Catalysed by phosphoenolpyruvate carboxykinase (GTP): 124641650.
  Oxaloacetate <=> Phosphoenolpyruvate. ITP + Oxaloacetate <=> IDP + Phosphoenolpyruvate + CO2 (R00726, EC 4.1.1.32). Catalysed by phosphoenolpyruvate carboxykinase (GTP): 124641650.
  Caffeate <=> Caffeoyl-CoA. ATP + Caffeate + CoA <=> AMP + Diphosphate + Caffeoyl-CoA (R01943, EC 6.2.1.12). Catalysed by 4-coumarate--CoA ligase: 124636430, 124640082.
  Ferulate <=> Feruloyl-CoA. ATP + Ferulate + CoA <=> AMP + Diphosphate + Feruloyl-CoA (R02194, EC 6.2.1.12). Catalysed by 4-coumarate--CoA ligase: 124636430, 124640082.
  Sinapyl alcohol <=> Syringyl lignin (R03919, EC 1.11.1.7). Catalysed by peroxiredoxin 6: Prx6a (124645332).
  Sinapate <=> Sinapoyl-CoA. ATP + Sinapate + CoA <=> AMP + Diphosphate + Sinapoyl-CoA (R02221, EC 6.2.1.12). Catalysed by 4-coumarate--CoA ligase: 124636430, 124640082.
  5-Hydroxyferulic acid <=> 5-Hydroxyferuloyl-CoA. 5-Hydroxyferulic acid + CoA + ATP <=> 5-Hydroxyferuloyl-CoA + AMP + Diphosphate (R06583, EC 6.2.1.12). Catalysed by 4-coumarate--CoA ligase: 124636430, 124640082.
  3,4-Dihydroxy-L-phenylalanine <=> Dopamine. 3,4-Dihydroxy-L-phenylalanine <=> Dopamine + CO2 (R02080, EC 4.1.1.28). Catalysed by aromatic-L-amino-acid/L-tryptophan decarboxylase: 124646041, 124646209.
  L-Tyrosine <=> 3,4-Dihydroxy-L-phenylalanine. L-Tyrosine + Oxygen <=> 3,4-Dihydroxy-L-phenylalanine + H2O (R00731, EC 1.14.18.1). Catalysed by tyrosinase: PPO2 (124639375), PPO1 (124639658).
  L-Tyrosine <=> 3-(4-Hydroxyphenyl)pyruvate. L-Tyrosine + 2-Oxoglutarate <=> 3-(4-Hydroxyphenyl)pyruvate + L-Glutamate (R00734, EC 2.6.1.1, 2.6.1.5). Catalysed by tyrosine aminotransferase: 124646012, 124646128; aspartate aminotransferase, cytoplasmic: Got1; aspartate aminotransferase, mitochondrial: Got2.
  L-Tyrosine <=> Tyramine. L-Tyrosine <=> Tyramine + CO2 (R00736, EC 4.1.1.28). Catalysed by aromatic-L-amino-acid/L-tryptophan decarboxylase: 124646041, 124646209.
  Tyramine <=> Dopamine. Tyramine + Oxygen + NADH + H+ <=> Dopamine + NAD+ + H2O (R02383, EC 1.14.18.1). Catalysed by tyrosinase: PPO2, PPO1.
  L-Tyrosine <=> 3,4-Dihydroxy-L-phenylalanine. L-Tyrosine + Tetrahydrobiopterin + Oxygen <=> 3,4-Dihydroxy-L-phenylalanine + 4a-Hydroxytetrahydrobiopterin (R07212, EC 1.14.16.2). Catalysed by tyrosine 3-monooxygenase: ple (124645257).
  Coniferyl alcohol <=> Guaiacyl lignin (R02596, EC 1.11.1.7). Catalysed by peroxiredoxin 6: Prx6a.
  4-Coumaryl alcohol <=> p-Hydroxyphenyl lignin (R04007, EC 1.11.1.7). Catalysed by peroxiredoxin 6: Prx6a.
  Dimethylallyl diphosphate <=> tRNA containing 6-isopentenyladenosine. Dimethylallyl diphosphate + tRNA adenine <=> Diphosphate + tRNA containing 6-isopentenyladenosine (R01122, EC 2.5.1.75). Catalysed by tRNA dimethylallyltransferase: 124635432.
  Menaquinol <=> 2,3-Epoxymenaquinone. 2,3-Epoxymenaquinone + Gla protein + H2O <=> Menaquinol + Gla protein precursor + CO2 + Oxygen (R09991, EC 4.1.1.90). Catalysed by vitamin K-dependent gamma-carboxylase: 124630617.
  Menaquinone <=> 2,3-Epoxymenaquinone. 2,3-Epoxymenaquinone + Dithiothreitol <=> Menaquinone + Oxidized dithiothreitol + H2O (R09992, EC 1.17.4.4). Catalysed by vitamin-K-epoxide reductase (warfarin-sensitive): Vkor (124637883).
  Phylloquinone <=> Vitamin K1 epoxide. Phylloquinone + Oxidized dithiothreitol + H2O <=> Vitamin K1 epoxide + Dithiothreitol (R03511, EC 1.17.4.4). Catalysed by vitamin-K-epoxide reductase (warfarin-sensitive): Vkor.
  Phylloquinol <=> Vitamin K1 epoxide. Gla protein + Vitamin K1 epoxide + H2O <=> Gla protein precursor + Phylloquinol + CO2 + Oxygen (R05144, EC 4.1.1.90). Catalysed by vitamin K-dependent gamma-carboxylase: 124630617.
  L-Histidine <=> Histamine. L-Histidine <=> Histamine + CO2 (R01167, EC 4.1.1.22). Catalysed by histidine decarboxylase: Hdc (124643184).
  L-Glutamate <=> 2-Oxoglutarate. 2 L-Glutamate + NAD+ <=> L-Glutamine + 2-Oxoglutarate + NADH + H+ (R00093, EC 1.4.1.14). Catalysed by glutamate synthase (NADH): Gogat (124630844).
  2-Oxoglutarate <=> Succinyl-CoA. 2-Oxoglutarate + CoA + NAD+ <=> Succinyl-CoA + CO2 + NADH + H+ (R08549, EC 1.2.1.105). Catalysed by 2-oxoglutarate dehydrogenase E1 component: Nc73EF (124630848), 124631496; dihydrolipoyl dehydrogenase: DLDH; 2-oxoglutarate dehydrogenase E2 component (dihydrolipoamide succinyltransferase): 124640325, 124644083.
  L-Glutamate <=> L-Glutamyl 5-phosphate. ATP + L-Glutamate <=> ADP + L-Glutamyl 5-phosphate (R00239, EC 2.7.2.11). Catalysed by delta-1-pyrroline-5-carboxylate synthetase: P5CS (124633715).
  Uroporphyrinogen I <=> Coproporphyrinogen I. Uroporphyrinogen I <=> Coproporphyrinogen I + 4 CO2 (R04972, EC 4.1.1.37). Catalysed by uroporphyrinogen decarboxylase: Urod.
  Coproporphyrinogen III <=> Coproporphyrin III. Coproporphyrinogen III + 3 Oxygen <=> Coproporphyrin III + 3 Hydrogen peroxide (R04178, EC 1.3.3.15). Catalysed by protoporphyrinogen/coproporphyrinogen III oxidase: Ppox.
  Heme <=> Biliverdin. Heme + 3 [Reduced NADPH---hemoprotein reductase] + 3 Oxygen <=> Biliverdin + CO + Fe2+ + 3 [Oxidized NADPH---hemoprotein reductase] + 3 H2O (R00311, EC 1.14.14.18). Catalysed by heme oxygenase 2: Ho (124642412).
  Heme <=> Heme O. Heme + H2O + trans,trans-Farnesyl diphosphate <=> Heme O + Diphosphate (R07411, EC 2.5.1.141). Catalysed by heme o synthase: Cox10 (124631154).
  Heme O <=> Heme A. Heme O + H2O + 2 Acceptor <=> Heme A + 2 Reduced acceptor (R07412, EC 1.17.99.9). Catalysed by heme a synthase: 124633653.
  3-Phospho-D-glycerate <=> 3-Phospho-D-glyceroyl phosphate. ATP + 3-Phospho-D-glycerate <=> ADP + 3-Phospho-D-glyceroyl phosphate (R01512, EC 2.7.2.3). Catalysed by phosphoglycerate kinase: Pgk (124638037).
  3-Phospho-D-glycerate <=> 3-Phosphonooxypyruvate. 3-Phospho-D-glycerate + NAD+ <=> 3-Phosphonooxypyruvate + NADH + H+ (R01513, EC 1.1.1.95). Catalysed by D-3-phosphoglycerate dehydrogenase / 2-oxoglutarate reductase: 124644836, 124645135.
  L-Serine <=> Pyruvate. L-Serine <=> Pyruvate + Ammonia (R00220, EC 4.3.1.19). Catalysed by threonine dehydratase: 124639999, 124640001, 124640004, 124640310, 124640363, 124640374, 124644734.
  L-Serine <=> O-Phospho-L-serine. O-Phospho-L-serine + H2O <=> L-Serine + Orthophosphate (R00582, EC 3.1.3.3). Catalysed by phosphoserine phosphatase: aay (124637377).
  O-Phospho-L-serine <=> 3-Phosphonooxypyruvate. O-Phospho-L-serine + 2-Oxoglutarate <=> 3-Phosphonooxypyruvate + L-Glutamate (R04173, EC 2.6.1.52). Catalysed by phosphoserine aminotransferase: Psat1 (124632007).
  L-Serine <=> L-Cysteine. L-Serine + Hydrogen sulfide <=> L-Cysteine + H2O (R00891, EC 4.2.1.22). Catalysed by cystathionine beta-synthase: 124640311, 124640314, 124640370.
  L-Serine <=> L-Cystathionine. L-Serine + L-Homocysteine <=> L-Cystathionine + H2O (R01290, EC 4.2.1.22). Catalysed by cystathionine beta-synthase: 124640311, 124640314, 124640370.
  L-Cystathionine <=> L-Cysteine. L-Cystathionine + H2O <=> L-Cysteine + Ammonia + 2-Oxobutanoate (R01001, EC 4.4.1.1). Catalysed by cystathionine gamma-lyase: 124632716, 124634918, 124634928.
  L-Cystathionine <=> L-Homocysteine. L-Cystathionine + H2O <=> L-Homocysteine + Ammonia + Pyruvate (R01286, EC 4.4.1.13). Catalysed by kynurenine---oxoglutarate transaminase / cysteine-S-conjugate beta-lyase / glutamine---phenylpyruvate transaminase: Kyat (124642758).
  2-Oxo-5-methylthiopentanoic acid <=> Homomethionine. 2-Oxo-5-methylthiopentanoic acid + L-Amino acid <=> Homomethionine + 2-Oxo acid (R08622, EC 2.6.1.-). Catalysed by branched-chain amino acid aminotransferase: Bcat.
  L-Homocysteine <=> L-Methionine. S-Methyl-L-methionine + L-Homocysteine <=> 2 L-Methionine (R11063, EC 2.1.1.10). Catalysed by homocysteine S-methyltransferase: 124646140.
  D-Glycerate <=> 2-Phospho-D-glycerate. D-Glycerate + ATP <=> 2-Phospho-D-glycerate + ADP (R08572, EC 2.7.1.165). Catalysed by glycerate 2-kinase: 124641905.
  2-Phospho-D-glycerate <=> Phosphoenolpyruvate. 2-Phospho-D-glycerate <=> Phosphoenolpyruvate + H2O (R00658, EC 4.2.1.11). Catalysed by enolase 1/2/3: Eno (124637316), 124645067.
  2-Phospho-D-glycerate <=> 3-Phospho-D-glycerate (R01518, EC 5.4.2.11). Catalysed by 2,3-bisphosphoglycerate-dependent phosphoglycerate mutase: Pglym (124639331).
  Ammonia <=> L-Glutamine. L-Glutamine + H2O <=> L-Glutamate + Ammonia (R00256, EC 3.5.1.2, 6.3.5.5). Catalysed by glutaminase: GLS (124631479), 124632515; carbamoyl-phosphate synthase / aspartate carbamoyltransferase / dihydroorotase: rudimentary.
  L-Proline <=> (S)-1-Pyrroline-5-carboxylate. L-Proline + NAD+ <=> (S)-1-Pyrroline-5-carboxylate + NADH + H+ (R01248, EC 1.5.1.2). Catalysed by pyrroline-5-carboxylate reductase: P5cr (124634617), 124642642.
  L-Proline <=> (S)-1-Pyrroline-5-carboxylate. L-Proline + NADP+ <=> (S)-1-Pyrroline-5-carboxylate + NADPH + H+ (R01251, EC 1.5.1.2). Catalysed by pyrroline-5-carboxylate reductase: P5cr, 124642642.
  L-Proline <=> (S)-1-Pyrroline-5-carboxylate. L-Proline + Quinone <=> (S)-1-Pyrroline-5-carboxylate + Hydroquinone (R01253, EC 1.5.5.2). Catalysed by proline dehydrogenase: slgA (124639457).
  ATP + Glycerol <=> ADP + sn-Glycerol 3-phosphate (R00847, EC 2.7.1.30). Catalysed by glycerol kinase: Gk-2 (124631158), Gk2 (124643157), Gk1 (124644828).
  ADP <=> ATP. ATP + H2O <=> ADP + Orthophosphate (R00086, EC 3.6.1.15). Catalysed by nucleoside-triphosphatase: 124632894.
  ATP + 1-Acylglycerol <=> ADP + 1-Acyl-sn-glycerol 3-phosphate (R02757, EC 2.7.1.94). Catalysed by acylglycerol kinase: Mulk (124629759).
  Links 1-Acylglycerol and Glycerol. 1-Acylglycerol + H2O <=> Glycerol + Fatty acid (R01351, EC 3.1.1.23). Catalysed by abhydrolase domain-containing protein 16A: 124644811, 124644973.
  Links Glycerol and D-Glyceraldehyde. Glycerol + NAD+ <=> D-Glyceraldehyde + NADH + H+ (R01036, EC 1.1.1.21). Catalysed by aldehyde reductase: 124633195, 124644060, 124644088.
  Links D-Glyceraldehyde and D-Glycerate. D-Glyceraldehyde + NAD+ + H2O <=> D-Glycerate + NADH + H+ (R01752, EC 1.2.1.3). Catalysed by aldehyde dehydrogenase (NAD+): 124629636, 124629924, Aldh; aldehyde dehydrogenase family 7 member A1: Aldh7A1.
  Links Triacylglycerol and 1,2-Diacyl-sn-glycerol. Triacylglycerol + H2O <=> 1,2-Diacyl-sn-glycerol + Fatty acid (R02250, EC 3.1.1.3). Catalysed by pancreatic triacylglycerol lipase: 124630469, 124630544.
  1,2-Diacyl-sn-glycerol <=> Phosphatidate. Phosphatidate + H2O <=> 1,2-Diacyl-sn-glycerol + Orthophosphate (R02239, EC 3.1.3.4). Catalysed by phospholipid phosphatase: 124638200, 124638226, 124638262, 124638285, 124638337, 124638356; phosphatidate phosphatase LPIN: Lpin (124644440); diacylglycerol diphosphate phosphatase / phosphatidate phosphatase: 124644292, 124644730.
  Phosphatidylserine <=> Phosphatidylethanolamine. Phosphatidylserine <=> Phosphatidylethanolamine + CO2 (R02055, EC 4.1.1.65). Catalysed by phosphatidylserine decarboxylase: Pisd (124644566).
  Phosphatidylethanolamine <=> Phosphatidate. Phosphatidylethanolamine + H2O <=> Ethanolamine + Phosphatidate (R02051, EC 3.1.4.4). Catalysed by phospholipase D1/2: Pld (124632352); phospholipase D3/4: 124633646.
  Phosphatidate <=> CDP-diacylglycerol. CTP + Phosphatidate <=> Diphosphate + CDP-diacylglycerol (R01799, EC 2.7.7.41). Catalysed by phosphatidate cytidylyltransferase: Cds (124630303).
  Phosphatidylcholine <=> Phosphatidate. Phosphatidylcholine + H2O <=> Phosphatidate + Choline (R01310, EC 3.1.4.4). Catalysed by phospholipase D1/2: Pld; phospholipase D3/4: 124633646.
  Phosphatidate <=> 1-Acyl-sn-glycerol 3-phosphate. Phosphatidate + CoA <=> 1-Acyl-sn-glycerol 3-phosphate + Acyl-CoA (R02241, EC 2.3.1.51). Catalysed by lysophosphatidate acyltransferase: 124637666, Agpat1 (124639197), 124640891, 124642944; lysophospholipid acyltransferase 1/2: oys (124633561); lysophosphatidic acid acyltransferase / lysophosphatidylinositol acyltransferase: 124630261.
  1,2-Diacyl-sn-glycerol <=> Phosphatidate. ATP + 1,2-Diacyl-sn-glycerol <=> ADP + Phosphatidate (R02240, EC 2.7.1.107). Catalysed by diacylglycerol kinase (ATP): rdgA (124632370), Dgkepsilon (124633037), 124634215, 124640943, Dgk (124643301).
